One subsystem of KBase model GCF_000196695.1, a genome-scale metabolic model of Rhodococcus equi 103S: 19 reactions and 44 genes.
The model file names no subsystems; reactions are grouped by the subsystem or pathway that their identifiers have in BiGG, VMH, KEGG or MetaCyc, so a group may be only a fragment of its pathway.

1. GTP:oxaloacetate carboxy-lyase (adding GTP;phosphoenolpyruvate-forming), EC 4.1.1.32
   Oxaloacetate + GTP => CO2 + GDP + Phosphoenolpyruvate  (cytosol)
   Genes: REQ_RS20200

2. ATP:pyruvate 2-O-phosphotransferase, EC 2.7.1.40
   ATP + Pyruvate <=> ADP + Phosphoenolpyruvate + H+  (cytosol)
   Genes: REQ_RS12420

3. 2-phospho-D-glycerate hydro-lyase (phosphoenolpyruvate-forming), EC 4.2.1.11
   2-Phospho-D-glycerate <=> H2O + Phosphoenolpyruvate  (cytosol)
   Genes: REQ_RS06190

4. (S)-Lactate:NAD+ oxidoreductase, EC 1.1.1.27
   NAD + L-Lactate <=> NADH + Pyruvate + H+  (cytosol)
   Genes: REQ_RS21115

5. pyruvate:thiamin diphosphate acetaldehydetransferase (decarboxylating), EC 1.2.4.1, 2.2.1.6, 4.1.1.1
   Pyruvate + TPP + H+ => CO2 + 2-Hydroxyethyl-ThPP  (cytosol)
   Genes: (REQ_RS15425 and REQ_RS15430) or REQ_RS14175 or (REQ_RS08270 and REQ_RS08275)

6. 2-(alpha-Hydroxyethyl)thiamine diphosphate:lipoamide, EC 1.2.4.1
   Lipoamide + 2-Hydroxyethyl-ThPP <=> TPP + S-Acetyldihydrolipoamide  (cytosol)
   Genes: REQ_RS14175 or (REQ_RS08270 and REQ_RS08275)

7. acetyl-CoA:enzyme N6-(dihydrolipoyl)lysine S-acetyltransferase, EC 2.3.1.12
   Acetyl-CoA + Dihydrolipoamide <=> CoA + S-Acetyldihydrolipoamide  (cytosol)
   Genes: REQ_RS08265

8. 2-Phospho-D-glycerate 2,3-phosphomutase, EC 5.4.2.1, 5.4.2.11, 5.4.2.12
   2-Phospho-D-glycerate <=> 3-Phosphoglycerate  (cytosol)
   Genes: REQ_RS18575 and REQ_RS06675

9. ATP:3-phospho-D-glycerate 1-phosphotransferase, EC 2.7.2.3
   ATP + 3-Phosphoglycerate <=> ADP + 1,3-Bisphospho-D-glycerate  (cytosol)
   Genes: REQ_RS10790

10. D-Glyceraldehyde-3-phosphate:NAD+ oxidoreductase(phosphorylating), EC 1.2.1.12, 1.2.1.59
   NAD + Phosphate + Glyceraldehyde3-phosphate <=> NADH + H+ + 1,3-Bisphospho-D-glycerate  (cytosol)
   Genes: REQ_RS10785

11. 3-Phospho-D-glyceroyl phosphate phosphohydrolase, EC 3.6.1.7
   H2O + 1,3-Bisphospho-D-glycerate => Phosphate + H+ + 3-Phosphoglycerate  (cytosol)
   Genes: REQ_RS15185

12. D-Glyceraldehyde-3-phosphate:NADP+ oxidoreductase(phosphorylating), EC 1.2.1.13, 1.2.1.59
   NADPH + H+ + 1,3-Bisphospho-D-glycerate => NADP + Phosphate + Glyceraldehyde3-phosphate  (cytosol)
   Genes: REQ_RS22555

13. D-glyceraldehyde-3-phosphate aldose-ketose-isomerase, EC 5.3.1.1
   Glyceraldehyde3-phosphate <=> Glycerone-phosphate  (cytosol)
   Genes: REQ_RS10795

14. Ethanol:NAD+ oxidoreductase, EC 1.1.1.1, 1.1.1.71
   NAD + Ethanol <=> NADH + H+ + Acetaldehyde  (cytosol)
   Genes: REQ_RS17180 and REQ_RS06600 and REQ_RS04240 and REQ_RS13390 and REQ_RS17970 and REQ_RS18790 and REQ_RS21170 and REQ_RS17690 and REQ_RS15025 and REQ_RS17730 and REQ_RS21610 and REQ_RS14215 and REQ_RS22130 and REQ_RS10725

15. Acetaldehyde:NAD+ oxidoreductase, EC 1.2.1.3, 1.2.1.5
   H2O + NAD + Acetaldehyde => NADH + Acetate + 2 H+  (cytosol)
   Genes: REQ_RS09225 and REQ_RS01950 and REQ_RS00495 and REQ_RS06720 and REQ_RS18115 and REQ_RS20165 and REQ_RS17695 and REQ_RS10370 and REQ_RS17735

16. Acetate:CoA ligase (AMP-forming), EC 6.2.1.1
   ATP + CoA + Acetate <=> PPi + AMP + Acetyl-CoA + H+  (cytosol)
   Genes: REQ_RS04920 and REQ_RS02570

17. alpha-D-Glucose 1-phosphate 1,6-phosphomutase, EC 5.4.2.2, 5.4.2.5
   Glucose-1-phosphate <=> D-glucose-6-phosphate  (cytosol)
   Genes: REQ_RS15860

18. alpha-D-Glucose 6-phosphate ketol-isomerase, EC 5.1.3.15, 5.3.1.9
   D-glucose-6-phosphate <=> beta-D-Glucose 6-phosphate  (cytosol)
   Genes: REQ_RS05520

19. beta-D-Glucose 6-phosphate ketol-isomerase, EC 5.3.1.9
   beta-D-Glucose 6-phosphate <=> D-fructose-6-phosphate  (cytosol)
   Genes: REQ_RS05520

Genes: REQ_RS14175, REQ_RS08270, REQ_RS08275, REQ_RS12420, REQ_RS10785, REQ_RS09225, REQ_RS01950, REQ_RS00495, REQ_RS06720, REQ_RS18115, REQ_RS20165, REQ_RS17695, REQ_RS10370, REQ_RS17735, REQ_RS20200, REQ_RS05520, REQ_RS21115, REQ_RS10795, REQ_RS08265, REQ_RS10790, REQ_RS18575, REQ_RS06675, REQ_RS15185, REQ_RS17180, REQ_RS06600, REQ_RS04240, REQ_RS13390, REQ_RS17970, REQ_RS18790, REQ_RS21170, REQ_RS17690, REQ_RS15025, REQ_RS17730, REQ_RS21610, REQ_RS14215, REQ_RS22130, REQ_RS10725, REQ_RS15425, REQ_RS15430, REQ_RS06190, REQ_RS04920, REQ_RS02570, REQ_RS22555, REQ_RS15860

Subsystem: Glycolysis / Gluconeogenesis